A KEGG organism pathway
Organism: Bacillus sp. BS34A (Prokaryotes > Bacteria > Bacilli > Bacillus)
Derived from the reference map by orthology, which does not show that the pathway is active here.

Reactions:
  Digalactosylceramide => Galactosylceramide. Digalactosylceramide + H2O <=> Galactosylceramide + D-Galactose (R04019, EC 3.2.1.22). Catalysed by alpha-galactosidase: melA (BS34A_32940).
  Lactosylceramide => Glucosylceramide. Lactosylceramide + H2O <=> Glucosylceramide + D-Galactose (R03355, EC 3.2.1.23). Catalysed by beta-galactosidase: yesZ (BS34A_08070).
  alpha-D-Galactosyl-(1->4)-beta-D-galactosyl-(1->4)-beta-D-glucosyl-(1<->1)-ceramide => Lactosylceramide. alpha-D-Galactosyl-(1->4)-beta-D-galactosyl-(1->4)-beta-D-glucosyl-(1<->1)-ceramide + H2O <=> D-Galactose + Lactosylceramide (R03618, EC 3.2.1.22). Catalysed by alpha-galactosidase: melA.

This pathway is Sphingolipid metabolism - Bacillus sp. BS34A.
KEGG pathway bacl00600
Class: Metabolism > Lipid metabolism
